Vitamin B6 metabolism in Ligilactobacillus agilis
Subsystem of Lactobacillus agilis strain UMNLA1 (Tjmoutinho/Lactobacillus), a genome-scale metabolic model of Ligilactobacillus agilis. It holds 7 reactions and 5 genes.
The model file names no subsystems; reactions are grouped by the subsystem or pathway that their identifiers have in BiGG, VMH, KEGG or MetaCyc, so a group may be only a fragment of its pathway.

1. D-erythrose 4-phosphate:NAD+ oxidoreductase, EC 1.2.1.72
   H2O + NAD + D-Erythrose4-phosphate → NADH + 2 H+ + 4-Phosphoerythronate  (cytosol)
   Genes: 1601_._14_._peg_._1232

2. ATP:pyridoxal 5'-phosphotransferase, EC 2.7.1.35
   ATP + Pyridoxal ⇌ ADP + Pyridoxal phosphate + H+  (cytosol)
   Genes: 1601_._14_._peg_._1617 or 1601_._14_._peg_._835

3. O-Phospho-4-hydroxy-L-threonine phospho-lyase (adding water), EC 4.2.3.1
   H2O + 4-(Phosphonooxy)-threonine → Phosphate + 4-Hydroxy-L-threonine  (cytosol)
   Genes: 1601_._14_._peg_._837

4. ATP:pyridoxine 5'-phosphotransferase, EC 2.7.1.-, 2.7.1.35
   ATP + Pyridoxol ⇌ ADP + H+ + Pyridoxine phosphate  (cytosol)
   Genes: 1601_._14_._peg_._1617 or 1601_._14_._peg_._835

5. ATP:pyridoxal 5'-phosphotransferase, EC 2.7.1.35
   ATP + PM ⇌ ADP + H+ + Pyridoxamine phosphate  (cytosol)
   Genes: 1601_._14_._peg_._1617 or 1601_._14_._peg_._835

6. O-Phospho-4-hydroxy-L-threonine:2-oxoglutarate aminotransferase, EC 2.6.1.52
   2-Oxoglutarate + 4-(Phosphonooxy)-threonine ⇌ L-Glutamate + 2-Oxo-3-hydroxy-4-phosphobutanoate  (cytosol)
   Genes: 1601_._14_._peg_._447

7. Pyridoxal 5-phosphate synthase
   L-Glutamine + Glyceraldehyde3-phosphate + D-Ribulose5-phosphate → 3 H2O + Phosphate + Pyridoxal phosphate + L-Glutamate + H+  (cytosol)

Genes: 1601_._14_._peg_._1232, 1601_._14_._peg_._1617, 1601_._14_._peg_._835, 1601_._14_._peg_._837, 1601_._14_._peg_._447